folate polyglutamylation in an organism or community that the file does not name
Subsystem of BY (cumbof/muODE), a genome-scale metabolic model of an organism or community that the file does not name. It holds 7 reactions and 3 genes.

reaction | equation | compartment | EC | gene rule | PMID
7,8-dihydropteroate:L-glutamate ligase (ADP-forming) | ATP + L-Glutamate + Dihydropteroate -> Phosphate + H+ + ADP + Dihydrofolate | cytosol | 6.3.2.12 | CM170637_1_3346 | -
Tetrahydrofolate:L-glutamate gamma-ligase (ADP-forming) | ATP + L-Glutamate + Tetrahydrofolate -> Phosphate + H+ + ADP + THF-L-glutamate | cytosol | 6.3.2.17 | CM170637_1_3346 | -
Formate:tetrahydrofolate ligase (ADP-forming) | ATP + Formate + Tetrahydrofolate -> Phosphate + ADP + 10-Formyltetrahydrofolate | cytosol | 6.3.4.3 | CM170637_1_3797 | -
10-Formyltetrahydrofolate:L-glutamate ligase (ADP-forming) | ATP + L-Glutamate + 10-Formyltetrahydrofolate -> Phosphate + H+ + ADP + 10-Formyl-THF-L-glutamate | cytosol | 6.3.2.12 | CM170637_1_3346 | -
10-Formyltetrahydrofolyl L-glutamate:L-glutamate gamma-ligase (ADP-forming) | ATP + L-Glutamate + 10-Formyl-THF-L-glutamate -> Phosphate + H+ + ADP + 10-Formyl-THF-polyglutamate | cytosol | 6.3.2.17 | CM170637_1_3346 | -
5,10-Methylenetetrahydrofolate:glycine hydroxymethyltransferase | H2O + Glycine + 5-10-Methylenetetrahydrofolate <-> L-Serine + Tetrahydrofolate | cytosol | 2.1.2.1 | CM170637_1_3794 | -
5,10-methylenetetrahydromethanopterin:glycine hydroxymethyltransferase | L-Serine + H4MPT -> H2O + Glycine + 5,10-Methylenetetrahydromethanopterin | cytosol | 2.1.2.1 | CM170637_1_3794 | - Closed in the default model.

Genes: CM170637_1_3346, CM170637_1_3797, CM170637_1_3794